A KEGG organism pathway
Organism: Desulfosarcina variabilis (Prokaryotes > Bacteria > Thermodesulfobacteriota > Desulfosarcina)
Derived from the reference map by orthology, which does not show that the pathway is active here.
Only part of this genome's gene assignments is listed here.

## Reaction sequence 1 (genes listed for only part of it)
1. Acetyl-[acyl-carrier protein] + Malonyl-[acyl-carrier protein] => Acetoacetyl-[acp]. Acetyl-[acyl-carrier protein] + Malonyl-[acyl-carrier protein] <=> Acetoacetyl-[acp] + CO2 + Acyl-carrier protein (R04355, EC 2.3.1.179). Catalysed by 3-oxoacyl-[acyl-carrier-protein] synthase II: Dvar_77950.
2. Acetoacetyl-[acp] => (3R)-3-Hydroxybutanoyl-[acyl-carrier protein]. (3R)-3-Hydroxybutanoyl-[acyl-carrier protein] + NADP+ <=> Acetoacetyl-[acp] + NADPH + H+ (R04533, EC 1.1.1.100). Catalysed by 3-oxoacyl-[acyl-carrier protein] reductase: Dvar_34440.
3. (3R)-3-Hydroxybutanoyl-[acyl-carrier protein] => But-2-enoyl-[acyl-carrier protein]. (3R)-3-Hydroxybutanoyl-[acyl-carrier protein] <=> But-2-enoyl-[acyl-carrier protein] + H2O (R04428, EC 4.2.1.59). Catalysed by 3-hydroxyacyl-[acyl-carrier-protein] dehydratase: Dvar_41440.
4. But-2-enoyl-[acyl-carrier protein] => Butyryl-[acp]. Reaction R04429 or R04430.
5. Butyryl-[acp] + Malonyl-[acyl-carrier protein] => 3-Oxohexanoyl-[acp]. Butyryl-[acp] + Malonyl-[acyl-carrier protein] <=> 3-Oxohexanoyl-[acp] + CO2 + Acyl-carrier protein (R04952, EC 2.3.1.179). Catalysed by 3-oxoacyl-[acyl-carrier-protein] synthase II: Dvar_77950.
6. 3-Oxohexanoyl-[acp] => (3R)-3-Hydroxyhexanoyl-[acyl-carrier protein]. (3R)-3-Hydroxyhexanoyl-[acyl-carrier protein] + NADP+ <=> 3-Oxohexanoyl-[acp] + NADPH + H+ (R04953, EC 1.1.1.100). Catalysed by 3-oxoacyl-[acyl-carrier protein] reductase: Dvar_34440.
7. (3R)-3-Hydroxyhexanoyl-[acyl-carrier protein] => trans-Hex-2-enoyl-[acp]. (3R)-3-Hydroxyhexanoyl-[acyl-carrier protein] <=> trans-Hex-2-enoyl-[acp] + H2O (R04954, EC 4.2.1.59). Catalysed by 3-hydroxyacyl-[acyl-carrier-protein] dehydratase: Dvar_41440.
8. trans-Hex-2-enoyl-[acp] => Hexanoyl-[acp]. Reaction R04955 or R04956.
9. Hexanoyl-[acp] + Malonyl-[acyl-carrier protein] => 3-Oxooctanoyl-[acp]. Hexanoyl-[acp] + Malonyl-[acyl-carrier protein] <=> 3-Oxooctanoyl-[acp] + CO2 + Acyl-carrier protein (R04957, EC 2.3.1.179). Catalysed by 3-oxoacyl-[acyl-carrier-protein] synthase II: Dvar_77950.
10. 3-Oxooctanoyl-[acp] => (3R)-3-Hydroxyoctanoyl-[acyl-carrier protein]. (3R)-3-Hydroxyoctanoyl-[acyl-carrier protein] + NADP+ <=> 3-Oxooctanoyl-[acp] + NADPH + H+ (R04536, EC 1.1.1.100). Catalysed by 3-oxoacyl-[acyl-carrier protein] reductase: Dvar_34440.
11. (3R)-3-Hydroxyoctanoyl-[acyl-carrier protein] => trans-Oct-2-enoyl-[acp]. (3R)-3-Hydroxyoctanoyl-[acyl-carrier protein] <=> trans-Oct-2-enoyl-[acp] + H2O (R04537, EC 4.2.1.59). Catalysed by 3-hydroxyacyl-[acyl-carrier-protein] dehydratase: Dvar_41440.
12. trans-Oct-2-enoyl-[acp] => Octanoyl-[acp]. Reaction R04958 or R04959.
13. Octanoyl-[acp] + Malonyl-[acyl-carrier protein] => 3-Oxodecanoyl-[acp]. Octanoyl-[acp] + Malonyl-[acyl-carrier protein] <=> 3-Oxodecanoyl-[acp] + CO2 + Acyl-carrier protein (R04960, EC 2.3.1.179). Catalysed by 3-oxoacyl-[acyl-carrier-protein] synthase II: Dvar_77950.
14. 3-Oxodecanoyl-[acp] => (3R)-3-Hydroxydecanoyl-[acyl-carrier protein]. (3R)-3-Hydroxydecanoyl-[acyl-carrier protein] + NADP+ <=> 3-Oxodecanoyl-[acp] + NADPH (R04534, EC 1.1.1.100). Catalysed by 3-oxoacyl-[acyl-carrier protein] reductase: Dvar_34440.
15. (3R)-3-Hydroxydecanoyl-[acyl-carrier protein] => trans-Dec-2-enoyl-[acp]. (3R)-3-Hydroxydecanoyl-[acyl-carrier protein] <=> trans-Dec-2-enoyl-[acp] + H2O (R04535, EC 4.2.1.59). Catalysed by 3-hydroxyacyl-[acyl-carrier-protein] dehydratase: Dvar_41440.
16. trans-Dec-2-enoyl-[acp] => Decanoyl-[acp]. Reaction R04961 or R04962.
17. Decanoyl-[acp] + Malonyl-[acyl-carrier protein] => 3-Oxododecanoyl-[acp]. Decanoyl-[acp] + Malonyl-[acyl-carrier protein] <=> 3-Oxododecanoyl-[acp] + CO2 + Acyl-carrier protein (R04963, EC 2.3.1.179). Catalysed by 3-oxoacyl-[acyl-carrier-protein] synthase II: Dvar_77950.
18. 3-Oxododecanoyl-[acp] => (3R)-3-Hydroxydodecanoyl-[acyl-carrier protein]. (3R)-3-Hydroxydodecanoyl-[acyl-carrier protein] + NADP+ <=> 3-Oxododecanoyl-[acp] + NADPH + H+ (R04964, EC 1.1.1.100). Catalysed by 3-oxoacyl-[acyl-carrier protein] reductase: Dvar_34440.
19. (3R)-3-Hydroxydodecanoyl-[acyl-carrier protein] => trans-Dodec-2-enoyl-[acp]. (3R)-3-Hydroxydodecanoyl-[acyl-carrier protein] <=> trans-Dodec-2-enoyl-[acp] + H2O (R04965, EC 4.2.1.59). Catalysed by 3-hydroxyacyl-[acyl-carrier-protein] dehydratase: Dvar_41440.
20. trans-Dodec-2-enoyl-[acp] => Dodecanoyl-[acyl-carrier protein]. Reaction R04724 or R04725.
21. Dodecanoyl-[acyl-carrier protein] + Malonyl-[acyl-carrier protein] => 3-Oxotetradecanoyl-[acp]. Dodecanoyl-[acyl-carrier protein] + Malonyl-[acyl-carrier protein] <=> 3-Oxotetradecanoyl-[acp] + CO2 + Acyl-carrier protein (R04726, EC 2.3.1.179). Catalysed by 3-oxoacyl-[acyl-carrier-protein] synthase II: Dvar_77950.
22. 3-Oxotetradecanoyl-[acp] => (3R)-3-Hydroxytetradecanoyl-[acyl-carrier protein]. (3R)-3-Hydroxytetradecanoyl-[acyl-carrier protein] + NADP+ <=> 3-Oxotetradecanoyl-[acp] + NADPH + H+ (R04566, EC 1.1.1.100). Catalysed by 3-oxoacyl-[acyl-carrier protein] reductase: Dvar_34440.
23. (3R)-3-Hydroxytetradecanoyl-[acyl-carrier protein] => trans-Tetradec-2-enoyl-[acp]. (3R)-3-Hydroxytetradecanoyl-[acyl-carrier protein] <=> trans-Tetradec-2-enoyl-[acp] + H2O (R04568, EC 4.2.1.59). Catalysed by 3-hydroxyacyl-[acyl-carrier-protein] dehydratase: Dvar_41440.
24. trans-Tetradec-2-enoyl-[acp] => Tetradecanoyl-[acp]. Reaction R04966 or R04967.
25. Tetradecanoyl-[acp] + Malonyl-[acyl-carrier protein] => 3-Oxohexadecanoyl-[acp]. Tetradecanoyl-[acp] + Malonyl-[acyl-carrier protein] <=> 3-Oxohexadecanoyl-[acp] + CO2 + Acyl-carrier protein (R04968, EC 2.3.1.179). Catalysed by 3-oxoacyl-[acyl-carrier-protein] synthase II: Dvar_77950.
26. 3-Oxohexadecanoyl-[acp] => (3R)-3-Hydroxypalmitoyl-[acyl-carrier protein]. (3R)-3-Hydroxypalmitoyl-[acyl-carrier protein] + NADP+ <=> 3-Oxohexadecanoyl-[acp] + NADPH + H+ (R04543, EC 1.1.1.100). Catalysed by 3-oxoacyl-[acyl-carrier protein] reductase: Dvar_34440.
27. (3R)-3-Hydroxypalmitoyl-[acyl-carrier protein] => trans-Hexadec-2-enoyl-[acp]. (3R)-3-Hydroxypalmitoyl-[acyl-carrier protein] <=> trans-Hexadec-2-enoyl-[acp] + H2O (R04544, EC 4.2.1.59). Catalysed by 3-hydroxyacyl-[acyl-carrier-protein] dehydratase: Dvar_41440.
28. trans-Hexadec-2-enoyl-[acp] => Hexadecanoyl-[acp]. Reaction R04969 or R04970.

## Further reactions
* Palmitoyl-CoA => trans-Hexadec-2-enoyl-CoA. Palmitoyl-CoA + FAD <=> trans-Hexadec-2-enoyl-CoA + FADH2 (R01279, EC 1.3.8.7). Catalysed by acyl-CoA dehydrogenase: Dvar_31650.
* Tetradecanoyl-CoA => trans-Tetradec-2-enoyl-CoA. Tetradecanoyl-CoA + FAD <=> trans-Tetradec-2-enoyl-CoA + FADH2 (R03990, EC 1.3.8.7). Catalysed by acyl-CoA dehydrogenase: Dvar_31650.
* Lauroyl-CoA => 2-trans-Dodecenoyl-CoA. Lauroyl-CoA + FAD <=> 2-trans-Dodecenoyl-CoA + FADH2 (R03857, EC 1.3.8.7). Catalysed by acyl-CoA dehydrogenase: Dvar_31650.
* Decanoyl-CoA => trans-Dec-2-enoyl-CoA. Decanoyl-CoA + FAD <=> trans-Dec-2-enoyl-CoA + FADH2 (R04754, EC 1.3.8.7). Catalysed by acyl-CoA dehydrogenase: Dvar_31650.
* Octanoyl-CoA => trans-Oct-2-enoyl-CoA. Octanoyl-CoA + FAD <=> trans-Oct-2-enoyl-CoA + FADH2 (R03777, EC 1.3.8.7). Catalysed by acyl-CoA dehydrogenase: Dvar_31650.
* Hexanoyl-CoA => trans-Hex-2-enoyl-CoA. Hexanoyl-CoA + FAD <=> trans-Hex-2-enoyl-CoA + FADH2 (R04751, EC 1.3.8.1, 1.3.8.7). Catalysed by butyryl-CoA dehydrogenase: Dvar_32780, Dvar_71160; acyl-CoA dehydrogenase: Dvar_31650.
* 3-Oxohexanoyl-CoA <=> Butanoyl-CoA + Acetyl-CoA. Acetyl-CoA + Butanoyl-CoA <=> CoA + 3-Oxohexanoyl-CoA (R01177, EC 2.3.1.9). Catalysed by acetyl-CoA C-acetyltransferase: Dvar_25430, Dvar_71130.
* Butanoyl-CoA <=> Crotonoyl-CoA. Butanoyl-CoA + FAD <=> FADH2 + Crotonoyl-CoA (R01175, EC 1.3.8.1, 1.3.8.7). Catalysed by butyryl-CoA dehydrogenase: Dvar_32780, Dvar_71160; acyl-CoA dehydrogenase: Dvar_31650.
* Acetoacetyl-CoA <=> Acetyl-CoA. 2 Acetyl-CoA <=> CoA + Acetoacetyl-CoA (R00238, EC 2.3.1.9). Catalysed by acetyl-CoA C-acetyltransferase: Dvar_25430, Dvar_71130.
* Acetyl-CoA => Malonyl-CoA. ATP + Acetyl-CoA + HCO3- <=> ADP + Orthophosphate + Malonyl-CoA (R00742, EC 6.4.1.2). Catalysed by acetyl-CoA carboxylase biotin carboxyl carrier protein: Dvar_76970.
* Acetyl-CoA + Malonyl-[acyl-carrier protein] => Acetoacetyl-[acp]. Acetyl-CoA + Malonyl-[acyl-carrier protein] <=> Acetoacetyl-[acp] + CoA + CO2 (R10707, EC 2.3.1.180). Catalysed by 3-oxoacyl-[acyl-carrier-protein] synthase III: Dvar_56400.
* Hexadecanoic acid => Palmitoyl-CoA. ATP + Hexadecanoic acid + CoA <=> AMP + Palmitoyl-CoA + Diphosphate (R01280, EC 6.2.1.3). Catalysed by long-chain-fatty-acid---CoA ligase: Dvar_61890, Dvar_76000.
* Hexadecanoyl-[acp] => 3-Oxostearoyl-[acp]. Hexadecanoyl-[acp] + Malonyl-[acyl-carrier protein] <=> 3-Oxostearoyl-[acp] + Acyl-carrier protein + CO2 (R07762, EC 2.3.1.179). Catalysed by 3-oxoacyl-[acyl-carrier-protein] synthase II: Dvar_77950.
* 3-Oxostearoyl-[acp] => (3R)-3-Hydroxyoctadecanoyl-[acyl-carrier protein]. 3-Oxostearoyl-[acp] + NADPH + H+ <=> (3R)-3-Hydroxyoctadecanoyl-[acyl-carrier protein] + NADP+ (R07763, EC 1.1.1.100). Catalysed by 3-oxoacyl-[acyl-carrier protein] reductase: Dvar_34440.
* (3R)-3-Hydroxyoctadecanoyl-[acyl-carrier protein] => (2E)-Octadecenoyl-[acp]. (3R)-3-Hydroxyoctadecanoyl-[acyl-carrier protein] <=> (2E)-Octadecenoyl-[acp] + H2O (R07764, EC 2.3.1.-, 4.2.1.-). Catalysed by 3-hydroxyacyl-[acyl-carrier-protein] dehydratase: Dvar_41440.

Name of this pathway: Fatty acid metabolism - Desulfosarcina variabilis
KEGG pathway dvr01212
Class: Pathway map

## Modules complete in this genome
* beta-Oxidation, acyl-CoA synthesis (M00086)
* Fatty acid biosynthesis, elongation (M00083)
* beta-Oxidation (M00087)
